1196180.3 (emmamglass/PATHGENN): Pyruvate metabolism
Organism: Listeria monocytogenes serotype 1/2a str. 02-5993
13 reactions and 26 genes.
The model file names no subsystems; reactions are grouped by the subsystem or pathway that their identifiers have in BiGG, VMH, KEGG or MetaCyc, so a group may be only a fragment of its pathway.
The model names genes by KEGG entries, such as hals:D7D81_10885. These are probably homologs, not this organism's own genes.

1. Glyoxalase Ii (rxn33079_c), EC 3.1.2.6
   (R)-S-Lactoylglutathione + H2O <-> GSH + D-Lactate + H+  (cytosol)
   Genes: hals:D7D81_10885 or lmo:lmo2167 or haxi:HAALTHF_35130n or myg:ASO20_01050 or phx:KGNDJEFE_00345 or ttk:TST_0095 or gsn:YC6258_03385 or asul:DFR86_10350

2. (R)-S-Lactoylglutathione methylglyoxal-lyase (isomerizing) (rxn38132_c), EC 4.4.1.5
   (R)-S-Lactoylglutathione <-> 2-Oxopropanal + GSH  (cytosol)
   Genes: lmf:LMOf2365_1111 or lmn:LM5578_2371 or lmn:LM5578_2070 or pod:PODO_20160 or lmo:lmo0406 or lmon:LMOSLCC2376_1062

3. 'malic' enzyme (rxn37872_c), EC 1.1.1.38, 1.1.1.39
   L-Malate + NAD <-> NADH + CO2 + Pyruvate  (cytosol)
   Genes: lmo:lmo1915

4. Ppdk (rxn20655_c), EC 2.7.9.1
   ATP + Phosphate + Pyruvate -> PPi + AMP + Phosphoenolpyruvate + 2 H+  (cytosol)
   Genes: lmn:LM5578_2069

5. NTP:pyruvate O2-phosphotransferase (rxn01667_c), EC 2.7.1.40
   NTP + Pyruvate <-> NDP + Phosphoenolpyruvate + H+  (cytosol)
   Genes: lmo:lmo1570

6. L-Lactate Dehydrogenase (Ferricytochrome) (rxn35452_c), EC 1.1.2.3
   2 Cytochrome c3+ + L-Lactate <-> Pyruvate + 2 H+ + 2 Cytochrome c2+  (cytosol)
   Genes: spiu:SPICUR_03650

7. Pyruvate Formate Lyase (rxn34258_c), EC 2.3.1.54
   CoA + Pyruvate <-> Acetyl-CoA + Formate  (cytosol)
   Genes: lmo:lmo1406 or lmo:lmo1917

8. Acetyl Adenylate:Coa Acetyltransferase (rxn33484_c), EC 6.2.1.1
   CoA + Acetyl adenylate <-> AMP + Acetyl-CoA + H+  (cytosol)
   Genes: llm:llmg_0627 or lmn:LM5578_0140

9. Acetyl-CoA:propanoate CoA-transferase (rxn00677_c), EC 2.8.3.1
   Acetyl-CoA + Propionate <-> Acetate + Propionyl-CoA  (cytosol)
   Genes: lmn:LM5578_2375

10. ATP:acetate adenylyltransferase (rxn32413_c), EC 6.2.1.1
   Acetate + ATP -> Acetyl adenylate + PPi  (cytosol)
   Genes: llm:llmg_0627 or lmn:LM5578_0140

11. ATP:pyruvate, water phosphotransferase (rxn33266_c), EC 2.7.9.2
   H2O + ATP + Pyruvate -> Phosphate + AMP + Phosphoenolpyruvate + 3 H+  (cytosol)
   Genes: lmo:lmo0411

12. Pyruvate:oxygen 2-oxidoreductase (phosphorylating) (rxn00152_c), EC 1.2.3.3
   O2 + Phosphate + Pyruvate + H+ -> Acetylphosphate + CO2 + H2O2  (cytosol)
   Genes: lmo:lmo0722

13. Acylphosphatase (rxn34196_c), EC 3.6.1.7
   Acetylphosphate + H2O -> Phosphate + Acetate + H+  (cytosol)
   Genes: lmo:lmo1381

Genes: hals:D7D81_10885, lmo:lmo2167, haxi:HAALTHF_35130n, myg:ASO20_01050, phx:KGNDJEFE_00345, ttk:TST_0095, gsn:YC6258_03385, asul:DFR86_10350, lmf:LMOf2365_1111, lmn:LM5578_2371, lmn:LM5578_2070, pod:PODO_20160, lmo:lmo0406, lmon:LMOSLCC2376_1062, lmo:lmo1915, llm:llmg_0627, lmn:LM5578_0140, lmn:LM5578_2069, lmo:lmo1381, spiu:SPICUR_03650, lmo:lmo1406, lmo:lmo1917, lmo:lmo0411, lmo:lmo0722, lmo:lmo1570, lmn:LM5578_2375